A KEGG organism pathway
Organism: Aeromonas hydrophila pc104A (Prokaryotes > Bacteria > other Gammaproteobacteria > Aeromonas)
Projected from a reference pathway through KEGG orthologs, so not all of it need apply to this organism.

Reaction sequence 1:
1) Acetyl-[acyl-carrier protein] + Malonyl-[acyl-carrier protein] => Acetoacetyl-[acp]. Acetyl-[acyl-carrier protein] + Malonyl-[acyl-carrier protein] <=> Acetoacetyl-[acp] + CO2 + Acyl-carrier protein (R04355, EC 2.3.1.179, 2.3.1.41). Catalysed by 3-oxoacyl-[acyl-carrier-protein] synthase I: V429_10675, V429_18770; 3-oxoacyl-[acyl-carrier-protein] synthase II: V429_12035, V429_18755.
2) Acetoacetyl-[acp] <=> (3R)-3-Hydroxybutanoyl-[acyl-carrier protein]. (3R)-3-Hydroxybutanoyl-[acyl-carrier protein] + NADP+ <=> Acetoacetyl-[acp] + NADPH + H+ (R04533, EC 1.1.1.100). Catalysed by 3-oxoacyl-[acyl-carrier protein] reductase: fabG (V429_12045), fabG (V429_13115), fabG (V429_18760).
3) (3R)-3-Hydroxybutanoyl-[acyl-carrier protein] <=> But-2-enoyl-[acyl-carrier protein]. (3R)-3-Hydroxybutanoyl-[acyl-carrier protein] <=> But-2-enoyl-[acyl-carrier protein] + H2O (R04428, EC 4.2.1.59). Catalysed by 3-hydroxyacyl-[acyl-carrier protein] dehydratase / trans-2-decenoyl-[acyl-carrier protein] isomerase: V429_11900; 3-hydroxyacyl-[acyl-carrier-protein] dehydratase: V429_06530.
4) But-2-enoyl-[acyl-carrier protein] <=> Butyryl-[acp]. Butyryl-[acp] + NAD+ <=> But-2-enoyl-[acyl-carrier protein] + NADH + H+ (R04429, EC 1.3.1.9). Catalysed by enoyl-[acyl-carrier protein] reductase / trans-2-enoyl-CoA reductase (NAD+): V429_00260, V429_14465.
5) Butyryl-[acp] + Malonyl-[acyl-carrier protein] => 3-Oxohexanoyl-[acp]. Butyryl-[acp] + Malonyl-[acyl-carrier protein] <=> 3-Oxohexanoyl-[acp] + CO2 + Acyl-carrier protein (R04952, EC 2.3.1.179, 2.3.1.41). Catalysed by 3-oxoacyl-[acyl-carrier-protein] synthase I: V429_10675, V429_18770; 3-oxoacyl-[acyl-carrier-protein] synthase II: V429_12035, V429_18755.
6) 3-Oxohexanoyl-[acp] <=> (3R)-3-Hydroxyhexanoyl-[acyl-carrier protein]. (3R)-3-Hydroxyhexanoyl-[acyl-carrier protein] + NADP+ <=> 3-Oxohexanoyl-[acp] + NADPH + H+ (R04953, EC 1.1.1.100). Catalysed by 3-oxoacyl-[acyl-carrier protein] reductase: fabG.
7) (3R)-3-Hydroxyhexanoyl-[acyl-carrier protein] <=> trans-Hex-2-enoyl-[acp]. (3R)-3-Hydroxyhexanoyl-[acyl-carrier protein] <=> trans-Hex-2-enoyl-[acp] + H2O (R04954, EC 4.2.1.59). Catalysed by 3-hydroxyacyl-[acyl-carrier protein] dehydratase / trans-2-decenoyl-[acyl-carrier protein] isomerase: V429_11900; 3-hydroxyacyl-[acyl-carrier-protein] dehydratase: V429_06530.
8) trans-Hex-2-enoyl-[acp] <=> Hexanoyl-[acp]. Hexanoyl-[acp] + NAD+ <=> trans-Hex-2-enoyl-[acp] + NADH + H+ (R04955, EC 1.3.1.9). Catalysed by enoyl-[acyl-carrier protein] reductase / trans-2-enoyl-CoA reductase (NAD+): V429_00260, V429_14465.
9) Hexanoyl-[acp] + Malonyl-[acyl-carrier protein] => 3-Oxooctanoyl-[acp]. Hexanoyl-[acp] + Malonyl-[acyl-carrier protein] <=> 3-Oxooctanoyl-[acp] + CO2 + Acyl-carrier protein (R04957, EC 2.3.1.179, 2.3.1.41). Catalysed by 3-oxoacyl-[acyl-carrier-protein] synthase I: V429_10675, V429_18770; 3-oxoacyl-[acyl-carrier-protein] synthase II: V429_12035, V429_18755.
10) 3-Oxooctanoyl-[acp] <=> (3R)-3-Hydroxyoctanoyl-[acyl-carrier protein]. (3R)-3-Hydroxyoctanoyl-[acyl-carrier protein] + NADP+ <=> 3-Oxooctanoyl-[acp] + NADPH + H+ (R04536, EC 1.1.1.100). Catalysed by 3-oxoacyl-[acyl-carrier protein] reductase: fabG.
11) (3R)-3-Hydroxyoctanoyl-[acyl-carrier protein] <=> trans-Oct-2-enoyl-[acp]. (3R)-3-Hydroxyoctanoyl-[acyl-carrier protein] <=> trans-Oct-2-enoyl-[acp] + H2O (R04537, EC 4.2.1.59). Catalysed by 3-hydroxyacyl-[acyl-carrier protein] dehydratase / trans-2-decenoyl-[acyl-carrier protein] isomerase: V429_11900; 3-hydroxyacyl-[acyl-carrier-protein] dehydratase: V429_06530.
12) trans-Oct-2-enoyl-[acp] <=> Octanoyl-[acp]. Octanoyl-[acp] + NAD+ <=> trans-Oct-2-enoyl-[acp] + NADH + H+ (R04958, EC 1.3.1.9). Catalysed by enoyl-[acyl-carrier protein] reductase / trans-2-enoyl-CoA reductase (NAD+): V429_00260, V429_14465.
13) Octanoyl-[acp] + Malonyl-[acyl-carrier protein] => 3-Oxodecanoyl-[acp]. Octanoyl-[acp] + Malonyl-[acyl-carrier protein] <=> 3-Oxodecanoyl-[acp] + CO2 + Acyl-carrier protein (R04960, EC 2.3.1.179, 2.3.1.41). Catalysed by 3-oxoacyl-[acyl-carrier-protein] synthase I: V429_10675, V429_18770; 3-oxoacyl-[acyl-carrier-protein] synthase II: V429_12035, V429_18755.
14) 3-Oxodecanoyl-[acp] <=> (3R)-3-Hydroxydecanoyl-[acyl-carrier protein]. (3R)-3-Hydroxydecanoyl-[acyl-carrier protein] + NADP+ <=> 3-Oxodecanoyl-[acp] + NADPH (R04534, EC 1.1.1.100). Catalysed by 3-oxoacyl-[acyl-carrier protein] reductase: fabG.
15) (3R)-3-Hydroxydecanoyl-[acyl-carrier protein] <=> trans-Dec-2-enoyl-[acp]. (3R)-3-Hydroxydecanoyl-[acyl-carrier protein] <=> trans-Dec-2-enoyl-[acp] + H2O (R04535, EC 4.2.1.59). Catalysed by 3-hydroxyacyl-[acyl-carrier protein] dehydratase / trans-2-decenoyl-[acyl-carrier protein] isomerase: V429_11900; 3-hydroxyacyl-[acyl-carrier-protein] dehydratase: V429_06530.
16) trans-Dec-2-enoyl-[acp] <=> Decanoyl-[acp]. Decanoyl-[acp] + NAD+ <=> trans-Dec-2-enoyl-[acp] + NADH + H+ (R04961, EC 1.3.1.9). Catalysed by enoyl-[acyl-carrier protein] reductase / trans-2-enoyl-CoA reductase (NAD+): V429_00260, V429_14465.
17) Decanoyl-[acp] + Malonyl-[acyl-carrier protein] => 3-Oxododecanoyl-[acp]. Decanoyl-[acp] + Malonyl-[acyl-carrier protein] <=> 3-Oxododecanoyl-[acp] + CO2 + Acyl-carrier protein (R04963, EC 2.3.1.179, 2.3.1.41). Catalysed by 3-oxoacyl-[acyl-carrier-protein] synthase I: V429_10675, V429_18770; 3-oxoacyl-[acyl-carrier-protein] synthase II: V429_12035, V429_18755.
18) 3-Oxododecanoyl-[acp] <=> (3R)-3-Hydroxydodecanoyl-[acyl-carrier protein]. (3R)-3-Hydroxydodecanoyl-[acyl-carrier protein] + NADP+ <=> 3-Oxododecanoyl-[acp] + NADPH + H+ (R04964, EC 1.1.1.100). Catalysed by 3-oxoacyl-[acyl-carrier protein] reductase: fabG.
19) (3R)-3-Hydroxydodecanoyl-[acyl-carrier protein] <=> trans-Dodec-2-enoyl-[acp]. (3R)-3-Hydroxydodecanoyl-[acyl-carrier protein] <=> trans-Dodec-2-enoyl-[acp] + H2O (R04965, EC 4.2.1.59). Catalysed by 3-hydroxyacyl-[acyl-carrier protein] dehydratase / trans-2-decenoyl-[acyl-carrier protein] isomerase: V429_11900; 3-hydroxyacyl-[acyl-carrier-protein] dehydratase: V429_06530.
20) trans-Dodec-2-enoyl-[acp] <=> Dodecanoyl-[acyl-carrier protein]. Dodecanoyl-[acyl-carrier protein] + NAD+ <=> trans-Dodec-2-enoyl-[acp] + NADH + H+ (R04724, EC 1.3.1.9). Catalysed by enoyl-[acyl-carrier protein] reductase / trans-2-enoyl-CoA reductase (NAD+): V429_00260, V429_14465.
21) Dodecanoyl-[acyl-carrier protein] + Malonyl-[acyl-carrier protein] => 3-Oxotetradecanoyl-[acp]. Dodecanoyl-[acyl-carrier protein] + Malonyl-[acyl-carrier protein] <=> 3-Oxotetradecanoyl-[acp] + CO2 + Acyl-carrier protein (R04726, EC 2.3.1.179, 2.3.1.41). Catalysed by 3-oxoacyl-[acyl-carrier-protein] synthase I: V429_10675, V429_18770; 3-oxoacyl-[acyl-carrier-protein] synthase II: V429_12035, V429_18755.
22) 3-Oxotetradecanoyl-[acp] <=> (3R)-3-Hydroxytetradecanoyl-[acyl-carrier protein]. (3R)-3-Hydroxytetradecanoyl-[acyl-carrier protein] + NADP+ <=> 3-Oxotetradecanoyl-[acp] + NADPH + H+ (R04566, EC 1.1.1.100). Catalysed by 3-oxoacyl-[acyl-carrier protein] reductase: fabG.
23) (3R)-3-Hydroxytetradecanoyl-[acyl-carrier protein] <=> trans-Tetradec-2-enoyl-[acp]. (3R)-3-Hydroxytetradecanoyl-[acyl-carrier protein] <=> trans-Tetradec-2-enoyl-[acp] + H2O (R04568, EC 4.2.1.59). Catalysed by 3-hydroxyacyl-[acyl-carrier protein] dehydratase / trans-2-decenoyl-[acyl-carrier protein] isomerase: V429_11900; 3-hydroxyacyl-[acyl-carrier-protein] dehydratase: V429_06530.
24) trans-Tetradec-2-enoyl-[acp] <=> Tetradecanoyl-[acp]. Tetradecanoyl-[acp] + NAD+ <=> trans-Tetradec-2-enoyl-[acp] + NADH + H+ (R04966, EC 1.3.1.9). Catalysed by enoyl-[acyl-carrier protein] reductase / trans-2-enoyl-CoA reductase (NAD+): V429_00260, V429_14465.
25) Tetradecanoyl-[acp] + Malonyl-[acyl-carrier protein] => 3-Oxohexadecanoyl-[acp]. Tetradecanoyl-[acp] + Malonyl-[acyl-carrier protein] <=> 3-Oxohexadecanoyl-[acp] + CO2 + Acyl-carrier protein (R04968, EC 2.3.1.179, 2.3.1.41). Catalysed by 3-oxoacyl-[acyl-carrier-protein] synthase I: V429_10675, V429_18770; 3-oxoacyl-[acyl-carrier-protein] synthase II: V429_12035, V429_18755.
26) 3-Oxohexadecanoyl-[acp] <=> (3R)-3-Hydroxypalmitoyl-[acyl-carrier protein]. (3R)-3-Hydroxypalmitoyl-[acyl-carrier protein] + NADP+ <=> 3-Oxohexadecanoyl-[acp] + NADPH + H+ (R04543, EC 1.1.1.100). Catalysed by 3-oxoacyl-[acyl-carrier protein] reductase: fabG.
27) (3R)-3-Hydroxypalmitoyl-[acyl-carrier protein] <=> trans-Hexadec-2-enoyl-[acp]. (3R)-3-Hydroxypalmitoyl-[acyl-carrier protein] <=> trans-Hexadec-2-enoyl-[acp] + H2O (R04544, EC 4.2.1.59). Catalysed by 3-hydroxyacyl-[acyl-carrier protein] dehydratase / trans-2-decenoyl-[acyl-carrier protein] isomerase: V429_11900; 3-hydroxyacyl-[acyl-carrier-protein] dehydratase: V429_06530.
28) trans-Hexadec-2-enoyl-[acp] <=> Hexadecanoyl-[acp]. Hexadecanoyl-[acp] + NAD+ <=> trans-Hexadec-2-enoyl-[acp] + NADH + H+ (R04969, EC 1.3.1.9). Catalysed by enoyl-[acyl-carrier protein] reductase / trans-2-enoyl-CoA reductase (NAD+): V429_00260, V429_14465.

Reaction sequence 2 (genes listed for only part of it):
1) Acetyl-CoA <=> Malonyl-CoA. ATP + Acetyl-CoA + HCO3- <=> ADP + Orthophosphate + Malonyl-CoA (R00742, EC 6.4.1.2). Catalysed by acetyl-CoA carboxylase, biotin carboxylase subunit: V429_18585; acetyl-CoA carboxylase carboxyl transferase subunit alpha: V429_06555; acetyl-CoA carboxylase carboxyl transferase subunit beta: V429_14715; acetyl-CoA carboxylase biotin carboxyl carrier protein: V429_18580.
2) Malonyl-CoA => Malonyl-[acyl-carrier protein]. Malonyl-CoA + Acyl-carrier protein <=> CoA + Malonyl-[acyl-carrier protein] (R01626, EC 2.3.1.39). Catalysed by [acyl-carrier-protein] S-malonyltransferase: V429_12050.
3) From the substrate of step 1: Acetyl-CoA => Acetyl-[acyl-carrier protein]. Reaction R01624. No gene is listed for this step.
4) Acetyl-[acyl-carrier protein] + Malonyl-[acyl-carrier protein] => Acetoacetyl-[acp]. Reaction R04355 (V429_10675, V429_18770, V429_12035, V429_18755), as in step 1 of reaction sequence 1.
* Alternative to steps 3-4: Acetyl-CoA + Malonyl-[acyl-carrier protein] => Acetoacetyl-[acp]. Acetyl-CoA + Malonyl-[acyl-carrier protein] <=> Acetoacetyl-[acp] + CoA + CO2 (R10707, EC 2.3.1.180). Catalysed by 3-oxoacyl-[acyl-carrier-protein] synthase III: V429_05730, V429_12055.

Further reactions:
* Hexadecanoic acid => Palmitoyl-CoA. ATP + Hexadecanoic acid + CoA <=> AMP + Palmitoyl-CoA + Diphosphate (R01280, EC 6.2.1.3). Catalysed by long-chain-fatty-acid---CoA ligase: V429_03855, V429_10545, V429_12405.
* Acyl-[acyl-carrier protein] + Malonyl-[acyl-carrier protein] => 3-Oxoacyl-[acyl-carrier protein]. Acyl-[acyl-carrier protein] + Malonyl-[acyl-carrier protein] <=> 3-Oxoacyl-[acyl-carrier protein] + CO2 + Acyl-carrier protein (R02768, EC 2.3.1.179, 2.3.1.41). Catalysed by 3-oxoacyl-[acyl-carrier-protein] synthase I: V429_10675, V429_18770; 3-oxoacyl-[acyl-carrier-protein] synthase II: V429_12035, V429_18755.
* 3-Oxoacyl-[acyl-carrier protein] <=> (3R)-3-Hydroxyacyl-[acyl-carrier protein]. (3R)-3-Hydroxyacyl-[acyl-carrier protein] + NADP+ <=> 3-Oxoacyl-[acyl-carrier protein] + NADPH + H+ (R02767, EC 1.1.1.100). Catalysed by 3-oxoacyl-[acyl-carrier protein] reductase: fabG.
* (3R)-3-Hydroxyacyl-[acyl-carrier protein] <=> trans-2,3-Dehydroacyl-[acyl-carrier protein]. (3R)-3-Hydroxyacyl-[acyl-carrier protein] <=> trans-2,3-Dehydroacyl-[acyl-carrier protein] + H2O (R10208, EC 4.2.1.59). Catalysed by 3-hydroxyacyl-[acyl-carrier protein] dehydratase / trans-2-decenoyl-[acyl-carrier protein] isomerase: V429_11900; 3-hydroxyacyl-[acyl-carrier-protein] dehydratase: V429_06530.
* trans-2,3-Dehydroacyl-[acyl-carrier protein] <=> Acyl-[acyl-carrier protein]. Acyl-[acyl-carrier protein] + NAD+ <=> trans-2,3-Dehydroacyl-[acyl-carrier protein] + NADH + H+ (R01403, EC 1.3.1.9). Catalysed by enoyl-[acyl-carrier protein] reductase / trans-2-enoyl-CoA reductase (NAD+): V429_00260, V429_14465.
* Hexadecanoyl-[acp] + Malonyl-[acyl-carrier protein] => 3-Oxostearoyl-[acp]. Hexadecanoyl-[acp] + Malonyl-[acyl-carrier protein] <=> 3-Oxostearoyl-[acp] + Acyl-carrier protein + CO2 (R07762, EC 2.3.1.179, 2.3.1.41). Catalysed by 3-oxoacyl-[acyl-carrier-protein] synthase I: V429_10675, V429_18770; 3-oxoacyl-[acyl-carrier-protein] synthase II: V429_12035, V429_18755.
* 3-Oxostearoyl-[acp] <=> (3R)-3-Hydroxyoctadecanoyl-[acyl-carrier protein]. 3-Oxostearoyl-[acp] + NADPH + H+ <=> (3R)-3-Hydroxyoctadecanoyl-[acyl-carrier protein] + NADP+ (R07763, EC 1.1.1.100). Catalysed by 3-oxoacyl-[acyl-carrier protein] reductase: fabG.
* (3R)-3-Hydroxyoctadecanoyl-[acyl-carrier protein] <=> (2E)-Octadecenoyl-[acp]. (3R)-3-Hydroxyoctadecanoyl-[acyl-carrier protein] <=> (2E)-Octadecenoyl-[acp] + H2O (R07764, EC 2.3.1.-, 4.2.1.-). Catalysed by 3-hydroxyacyl-[acyl-carrier-protein] dehydratase: V429_06530.
* trans-Dec-2-enoyl-[acp] <=> cis-Dec-3-enoyl-[acp] (R07639, EC 5.3.3.14). Catalysed by 3-hydroxyacyl-[acyl-carrier protein] dehydratase / trans-2-decenoyl-[acyl-carrier protein] isomerase: V429_11900.
* Long-chain fatty acid => Long-chain acyl-CoA. ATP + Long-chain fatty acid + CoA <=> AMP + Diphosphate + Long-chain acyl-CoA (R00390, EC 6.2.1.3). Catalysed by long-chain-fatty-acid---CoA ligase: V429_03855, V429_10545, V429_12405.

Other genes on the map:
* V429_12040: acyl carrier protein [K02078]
* V429_18820: acyl carrier protein [K02078]
* V429_18825: acyl carrier protein [K02078]

Compounds on the reference map, across all species:
Acetyl-CoA; Malonyl-CoA; Palmitoyl-CoA; Acyl-[acyl-carrier protein]; Acyl-carrier protein; Hexadecanoic acid; Malonate; Long-chain fatty acid; 3-Oxoacyl-[acyl-carrier protein]; trans-2,3-Dehydroacyl-[acyl-carrier protein]; (9Z)-Octadecenoic acid; Oleoyl-[acyl-carrier protein]; Malonyl-[acyl-carrier protein]; (3R)-3-Hydroxyacyl-[acyl-carrier protein]; Octadecanoic acid; Decanoic acid; Dodecanoic acid; Long-chain acyl-CoA; Acetyl-[acyl-carrier protein]; Octadecanoyl-[acyl-carrier protein]; cis-Dec-3-enoyl-[acp]; But-2-enoyl-[acyl-carrier protein]; (3R)-3-Hydroxybutanoyl-[acyl-carrier protein]; (3R)-3-Hydroxydecanoyl-[acyl-carrier protein]; (3R)-3-Hydroxyoctanoyl-[acyl-carrier protein]; (3R)-3-Hydroxypalmitoyl-[acyl-carrier protein]; (3R)-3-Hydroxytetradecanoyl-[acyl-carrier protein]; Dodecanoyl-[acyl-carrier protein]; Acetoacetyl-[acp]; Butyryl-[acp]; 3-Oxohexanoyl-[acp]; (3R)-3-Hydroxyhexanoyl-[acyl-carrier protein]; trans-Hex-2-enoyl-[acp]; Hexanoyl-[acp]; 3-Oxooctanoyl-[acp]; trans-Oct-2-enoyl-[acp]; Octanoyl-[acp]; 3-Oxodecanoyl-[acp]; trans-Dec-2-enoyl-[acp]; Decanoyl-[acp]; 3-Oxododecanoyl-[acp]; (3R)-3-Hydroxydodecanoyl-[acyl-carrier protein]; trans-Dodec-2-enoyl-[acp]; 3-Oxotetradecanoyl-[acp]; trans-Tetradec-2-enoyl-[acp]; Tetradecanoyl-[acp]; 3-Oxohexadecanoyl-[acp]; trans-Hexadec-2-enoyl-[acp]; Hexadecanoyl-[acp]; Octanoic acid; Tetradecanoic acid; (9Z)-Hexadecenoic acid; 3-Oxostearoyl-[acp]; (3R)-3-Hydroxyoctadecanoyl-[acyl-carrier protein]; (2E)-Octadecenoyl-[acp]; Hexadecenoyl-[acyl-carrier protein]; Long-chain acyl-[acyl-carrier protein]; n-7 Unsaturated acyl-[acyl-carrier protein]

This pathway is Fatty acid biosynthesis - Aeromonas hydrophila pc104A.
KEGG pathway ahp00061
Class: Metabolism > Lipid metabolism

Modules complete in this genome:
* beta-Oxidation, acyl-CoA synthesis (M00086)
* Fatty acid biosynthesis, initiation (M00082)
* Fatty acid biosynthesis, elongation (M00083)

Related pathways:
* Citrate cycle (TCA cycle); Fatty acid degradation; beta-Alanine metabolism; Glycerolipid metabolism; Glycerophospholipid metabolism; Pyruvate metabolism; Lipoic acid metabolism
